One subsystem of AGORA2 Staphylococcus epidermidis NIH05005, a genome-scale metabolic model of Staphylococcus epidermidis NIH05005, version 2.01: 9 reactions and 13 genes.

1. D-Arabinonate hydro-lyase
   D-Arabinonate <=> 2-Dehydro-3-deoxy-D-xylonate + H2O  (cytosol)
   Genes: EQW00_RS08755 [WP_001831657.1]

2. L-arabinitol:NADP oxidoreductase, EC 1.1.1.21
   L-arabinitol + NADP+ <=> L-arabinose + H+ + NADPH  (cytosol)
   Genes: HMPREF9974_RS03170 or HMPREF9974_RS10395

3. L-arabinose isomerase, EC 5.3.1.4
   L-arabinose <=> L-Ribulose  (cytosol)
   Genes: manA [WP_001831892.1] or WP_032605464.1 or HMPREF9974_RS06300

4. 2-dehydro-3-deoxygluconokinase, EC 2.7.1.178, 2.7.1.45
   2-Dehydro-3-deoxy-D-gluconate + ATP => 2-Dehydro-3-deoxy-D-gluconate 6-phosphate + ADP + H+  (cytosol)
   Genes: HMPREF9974_RS02980

5. D ribose aldose ketose isomerase
   D-ribose <=> D-ribulose  (cytosol)
   Genes: HMPREF9974_RS09555

6. L-Galactono-1,4-lactone:oxygen 3-oxidoreductase
   L-Galactono-1,4-lactone + O2 <=> L-ascorbate + Hydrogen peroxide + H+  (cytosol)
   Genes: hemY [WP_002469574.1]

7. ATP:D-galacturonate 1-phosphotransferase
   ATP + D-Galacturonate <=> ADP + D-Galacturonate 1-phosphate  (cytosol)
   Genes: udk [WP_001830824.1]

8. L-ribulose-5-phosphate 3-epimerase, EC 5.1.3.22, 5.-.-.-
   L-Ribulose 5-phosphate <=> L-Xylulose 5-phosphate  (cytosol)
   Genes: 979220.3.883_38.peg

9. xylose isomerase, EC 5.3.1.5
   aldehydo-D-xylose <=> D-xylulose  (cytosol)
   Genes: WP_002504056.1 or HMPREF9974_RS01120

Subsystem: Pentose and glucuronate interconversions